Organism: Homo sapiens

## Associated metabolites
PA(20:5(5Z,8Z,10E,14Z,17Z)-OH(12)/i-20:0); PA(20:5(5Z,8Z,10E,14Z,17Z)-OH(12)/i-21:0); PA(20:5(5Z,8Z,10E,14Z,17Z)-OH(12)/i-22:0); PA(20:5(5Z,8Z,10E,14Z,17Z)-OH(12)/i-24:0); PA(20:5(5Z,8Z,10E,14Z,17Z)-OH(12)/P-16:0); PA(20:5(5Z,8Z,11Z,14Z,16E)-OH(18)/10:0); PA(20:5(5Z,8Z,11Z,14Z,16E)-OH(18)/12:0); PA(20:5(5Z,8Z,11Z,14Z,16E)-OH(18)/13:0); PA(20:5(5Z,8Z,11Z,14Z,16E)-OH(18)/14:0); PA(20:5(5Z,8Z,11Z,14Z,16E)-OH(18)/14:1(9Z)); PA(20:5(5Z,8Z,11Z,14Z,16E)-OH(18)/15:0); PA(20:5(5Z,8Z,11Z,14Z,16E)-OH(18)/16:0); PA(20:5(5Z,8Z,11Z,14Z,16E)-OH(18)/16:1(9Z)); PA(20:5(5Z,8Z,11Z,14Z,16E)-OH(18)/17:0); PA(20:5(5Z,8Z,11Z,14Z,16E)-OH(18)/18:0); PA(20:5(5Z,8Z,11Z,14Z,16E)-OH(18)/18:1(11Z)); PA(20:5(5Z,8Z,11Z,14Z,16E)-OH(18)/18:1(9Z)); PA(20:5(5Z,8Z,11Z,14Z,16E)-OH(18)/18:2(9Z,11Z)); PA(20:5(5Z,8Z,11Z,14Z,16E)-OH(18)/18:2(9Z,12Z)); PA(20:5(5Z,8Z,11Z,14Z,16E)-OH(18)/18:3(6Z,9Z,12Z)); PA(20:5(5Z,8Z,11Z,14Z,16E)-OH(18)/18:3(9Z,12Z,15Z)); PA(20:5(5Z,8Z,11Z,14Z,16E)-OH(18)/18:4(6Z,9Z,12Z,15Z)); PA(20:5(5Z,8Z,11Z,14Z,16E)-OH(18)/19:0); PA(20:5(5Z,8Z,11Z,14Z,16E)-OH(18)/19:2(10Z,13Z)); PA(20:5(5Z,8Z,11Z,14Z,16E)-OH(18)/20:0); PA(20:5(5Z,8Z,11Z,14Z,16E)-OH(18)/20:1(11Z)); PA(20:5(5Z,8Z,11Z,14Z,16E)-OH(18)/20:2(11Z,14Z)); PA(20:5(5Z,8Z,11Z,14Z,16E)-OH(18)/20:3(5Z,8Z,11Z)); PA(20:5(5Z,8Z,11Z,14Z,16E)-OH(18)/20:3(8Z,11Z,14Z)); PA(20:5(5Z,8Z,11Z,14Z,16E)-OH(18)/20:4(5Z,8Z,11Z,14Z)); PA(20:5(5Z,8Z,11Z,14Z,16E)-OH(18)/20:4(8Z,11Z,14Z,17Z)); PA(20:5(5Z,8Z,11Z,14Z,16E)-OH(18)/20:5(5Z,8Z,11Z,14Z,17Z)); PA(20:5(5Z,8Z,11Z,14Z,16E)-OH(18)/21:0); PA(20:5(5Z,8Z,11Z,14Z,16E)-OH(18)/22:0); PA(20:5(5Z,8Z,11Z,14Z,16E)-OH(18)/22:1(13Z)); PA(20:5(5Z,8Z,11Z,14Z,16E)-OH(18)/22:2(13Z,16Z)); PA(20:5(5Z,8Z,11Z,14Z,16E)-OH(18)/22:4(7Z,10Z,13Z,16Z)); PA(20:5(5Z,8Z,11Z,14Z,16E)-OH(18)/22:5(4Z,7Z,10Z,13Z,16Z)); PA(20:5(5Z,8Z,11Z,14Z,16E)-OH(18)/22:5(7Z,10Z,13Z,16Z,19Z)); PA(20:5(5Z,8Z,11Z,14Z,16E)-OH(18)/22:6(4Z,7Z,10Z,13Z,16Z,19Z)); PA(20:5(5Z,8Z,11Z,14Z,16E)-OH(18)/24:0); PA(20:5(5Z,8Z,11Z,14Z,16E)-OH(18)/24:1(15Z)); PA(20:5(5Z,8Z,11Z,14Z,16E)-OH(18)/2:0); PA(20:5(5Z,8Z,11Z,14Z,16E)-OH(18)/8:0); PA(20:5(5Z,8Z,11Z,14Z,16E)-OH(18)/a-13:0); PA(20:5(5Z,8Z,11Z,14Z,16E)-OH(18)/a-15:0); PA(20:5(5Z,8Z,11Z,14Z,16E)-OH(18)/a-17:0); PA(20:5(5Z,8Z,11Z,14Z,16E)-OH(18)/a-21:0); PA(20:5(5Z,8Z,11Z,14Z,16E)-OH(18)/a-25:0); PA(20:5(5Z,8Z,11Z,14Z,16E)-OH(18)/i-12:0); PA(20:5(5Z,8Z,11Z,14Z,16E)-OH(18)/i-13:0); PA(20:5(5Z,8Z,11Z,14Z,16E)-OH(18)/i-14:0); PA(20:5(5Z,8Z,11Z,14Z,16E)-OH(18)/i-15:0); PA(20:5(5Z,8Z,11Z,14Z,16E)-OH(18)/i-16:0); PA(20:5(5Z,8Z,11Z,14Z,16E)-OH(18)/i-17:0); PA(20:5(5Z,8Z,11Z,14Z,16E)-OH(18)/i-18:0); PA(20:5(5Z,8Z,11Z,14Z,16E)-OH(18)/i-19:0); PA(20:5(5Z,8Z,11Z,14Z,16E)-OH(18)/i-20:0); PA(20:5(5Z,8Z,11Z,14Z,16E)-OH(18)/i-21:0); PA(20:5(5Z,8Z,11Z,14Z,16E)-OH(18)/i-22:0); PA(20:5(5Z,8Z,11Z,14Z,16E)-OH(18)/i-24:0); PA(20:5(5Z,8Z,11Z,14Z,16E)-OH(18)/P-16:0); PA(20:5(5Z,8Z,11Z,14Z,16E)-OH(18R)/10:0); PA(20:5(5Z,8Z,11Z,14Z,16E)-OH(18R)/12:0); PA(20:5(5Z,8Z,11Z,14Z,16E)-OH(18R)/13:0); PA(20:5(5Z,8Z,11Z,14Z,16E)-OH(18R)/14:0); PA(20:5(5Z,8Z,11Z,14Z,16E)-OH(18R)/14:1(9Z)); PA(20:5(5Z,8Z,11Z,14Z,16E)-OH(18R)/15:0); PA(20:5(5Z,8Z,11Z,14Z,16E)-OH(18R)/16:0); PA(20:5(5Z,8Z,11Z,14Z,16E)-OH(18R)/16:1(9Z)); PA(20:5(5Z,8Z,11Z,14Z,16E)-OH(18R)/17:0); PA(20:5(5Z,8Z,11Z,14Z,16E)-OH(18R)/18:0); PA(20:5(5Z,8Z,11Z,14Z,16E)-OH(18R)/18:1(11Z)); PA(20:5(5Z,8Z,11Z,14Z,16E)-OH(18R)/18:1(9Z)); PA(20:5(5Z,8Z,11Z,14Z,16E)-OH(18R)/18:2(9Z,11Z)); PA(20:5(5Z,8Z,11Z,14Z,16E)-OH(18R)/18:2(9Z,12Z)); PA(20:5(5Z,8Z,11Z,14Z,16E)-OH(18R)/18:3(6Z,9Z,12Z)); PA(20:5(5Z,8Z,11Z,14Z,16E)-OH(18R)/18:3(9Z,12Z,15Z)); PA(20:5(5Z,8Z,11Z,14Z,16E)-OH(18R)/18:4(6Z,9Z,12Z,15Z)); PA(20:5(5Z,8Z,11Z,14Z,16E)-OH(18R)/19:0); PA(20:5(5Z,8Z,11Z,14Z,16E)-OH(18R)/19:2(10Z,13Z)); PA(20:5(5Z,8Z,11Z,14Z,16E)-OH(18R)/20:0); PA(20:5(5Z,8Z,11Z,14Z,16E)-OH(18R)/20:1(11Z)); PA(20:5(5Z,8Z,11Z,14Z,16E)-OH(18R)/20:2(11Z,14Z)); PA(20:5(5Z,8Z,11Z,14Z,16E)-OH(18R)/20:3(5Z,8Z,11Z)); PA(20:5(5Z,8Z,11Z,14Z,16E)-OH(18R)/20:3(8Z,11Z,14Z)); PA(20:5(5Z,8Z,11Z,14Z,16E)-OH(18R)/20:4(5Z,8Z,11Z,14Z)); PA(20:5(5Z,8Z,11Z,14Z,16E)-OH(18R)/20:4(8Z,11Z,14Z,17Z)); PA(20:5(5Z,8Z,11Z,14Z,16E)-OH(18R)/20:5(5Z,8Z,11Z,14Z,17Z)); PA(20:5(5Z,8Z,11Z,14Z,16E)-OH(18R)/21:0); PA(20:5(5Z,8Z,11Z,14Z,16E)-OH(18R)/22:0); PA(20:5(5Z,8Z,11Z,14Z,16E)-OH(18R)/22:1(13Z)); PA(20:5(5Z,8Z,11Z,14Z,16E)-OH(18R)/22:2(13Z,16Z)); PA(20:5(5Z,8Z,11Z,14Z,16E)-OH(18R)/22:4(7Z,10Z,13Z,16Z)); PA(20:5(5Z,8Z,11Z,14Z,16E)-OH(18R)/22:5(4Z,7Z,10Z,13Z,16Z)); PA(20:5(5Z,8Z,11Z,14Z,16E)-OH(18R)/22:5(7Z,10Z,13Z,16Z,19Z)); PA(20:5(5Z,8Z,11Z,14Z,16E)-OH(18R)/22:6(4Z,7Z,10Z,13Z,16Z,19Z)); PA(20:5(5Z,8Z,11Z,14Z,16E)-OH(18R)/24:0); PA(20:5(5Z,8Z,11Z,14Z,16E)-OH(18R)/24:1(15Z)); PA(20:5(5Z,8Z,11Z,14Z,16E)-OH(18R)/2:0); PA(20:5(5Z,8Z,11Z,14Z,16E)-OH(18R)/8:0); PA(20:5(5Z,8Z,11Z,14Z,16E)-OH(18R)/a-13:0); PA(20:5(5Z,8Z,11Z,14Z,16E)-OH(18R)/a-15:0); PA(20:5(5Z,8Z,11Z,14Z,16E)-OH(18R)/a-17:0); PA(20:5(5Z,8Z,11Z,14Z,16E)-OH(18R)/a-21:0); PA(20:5(5Z,8Z,11Z,14Z,16E)-OH(18R)/a-25:0); PA(20:5(5Z,8Z,11Z,14Z,16E)-OH(18R)/i-12:0); PA(20:5(5Z,8Z,11Z,14Z,16E)-OH(18R)/i-13:0); PA(20:5(5Z,8Z,11Z,14Z,16E)-OH(18R)/i-14:0); PA(20:5(5Z,8Z,11Z,14Z,16E)-OH(18R)/i-15:0); PA(20:5(5Z,8Z,11Z,14Z,16E)-OH(18R)/i-16:0); PA(20:5(5Z,8Z,11Z,14Z,16E)-OH(18R)/i-17:0); PA(20:5(5Z,8Z,11Z,14Z,16E)-OH(18R)/i-18:0); PA(20:5(5Z,8Z,11Z,14Z,16E)-OH(18R)/i-19:0); PA(20:5(5Z,8Z,11Z,14Z,16E)-OH(18R)/i-20:0); PA(20:5(5Z,8Z,11Z,14Z,16E)-OH(18R)/i-21:0); PA(20:5(5Z,8Z,11Z,14Z,16E)-OH(18R)/i-22:0); PA(20:5(5Z,8Z,11Z,14Z,16E)-OH(18R)/i-24:0); PA(20:5(5Z,8Z,11Z,14Z,16E)-OH(18R)/P-16:0); PA(20:5(5Z,8Z,11Z,14Z,17Z)/14:0); PA(20:5(5Z,8Z,11Z,14Z,17Z)/14:1(9Z)); PA(20:5(5Z,8Z,11Z,14Z,17Z)/15:0); PA(20:5(5Z,8Z,11Z,14Z,17Z)/16:0); PA(20:5(5Z,8Z,11Z,14Z,17Z)/16:1(9Z)); PA(20:5(5Z,8Z,11Z,14Z,17Z)/18:0); PA(20:5(5Z,8Z,11Z,14Z,17Z)/18:1(11Z)); PA(20:5(5Z,8Z,11Z,14Z,17Z)/18:1(12Z)-2OH(9,10)); PA(20:5(5Z,8Z,11Z,14Z,17Z)/18:1(12Z)-O(9S,10R)); PA(20:5(5Z,8Z,11Z,14Z,17Z)/18:1(9Z)); PA(20:5(5Z,8Z,11Z,14Z,17Z)/18:1(9Z)-O(12,13)); PA(20:5(5Z,8Z,11Z,14Z,17Z)/18:2(10E,12Z)+=O(9)); PA(20:5(5Z,8Z,11Z,14Z,17Z)/18:2(9Z,11E)+=O(13)); PA(20:5(5Z,8Z,11Z,14Z,17Z)/18:2(9Z,12Z)); PA(20:5(5Z,8Z,11Z,14Z,17Z)/18:3(10,12,15)-OH(9)); PA(20:5(5Z,8Z,11Z,14Z,17Z)/18:3(6Z,9Z,12Z)); PA(20:5(5Z,8Z,11Z,14Z,17Z)/18:3(9,11,15)-OH(13)); PA(20:5(5Z,8Z,11Z,14Z,17Z)/18:3(9Z,12Z,15Z)); PA(20:5(5Z,8Z,11Z,14Z,17Z)/18:4(6Z,9Z,12Z,15Z)); PA(20:5(5Z,8Z,11Z,14Z,17Z)/20:0); PA(20:5(5Z,8Z,11Z,14Z,17Z)/20:1(11Z)); PA(20:5(5Z,8Z,11Z,14Z,17Z)/20:2(11Z,14Z)); PA(20:5(5Z,8Z,11Z,14Z,17Z)/20:3(5Z,11Z,14Z)-O(8,9)); PA(20:5(5Z,8Z,11Z,14Z,17Z)/20:3(5Z,8Z,11Z)); PA(20:5(5Z,8Z,11Z,14Z,17Z)/20:3(5Z,8Z,11Z)-O(14R,15S)); PA(20:5(5Z,8Z,11Z,14Z,17Z)/20:3(5Z,8Z,14Z)-O(11S,12R)); PA(20:5(5Z,8Z,11Z,14Z,17Z)/20:3(6,8,11)-OH(5)); PA(20:5(5Z,8Z,11Z,14Z,17Z)/20:3(8Z,11Z,14Z)); PA(20:5(5Z,8Z,11Z,14Z,17Z)/20:3(8Z,11Z,14Z)-2OH(5,6)); PA(20:5(5Z,8Z,11Z,14Z,17Z)/20:3(8Z,11Z,14Z)-O(5,6)); PA(20:5(5Z,8Z,11Z,14Z,17Z)/20:4(5E,8Z,12Z,14Z)-OH(11R)); PA(20:5(5Z,8Z,11Z,14Z,17Z)/20:4(5Z,7E,11Z,14Z)-OH(9)); PA(20:5(5Z,8Z,11Z,14Z,17Z)/20:4(5Z,8Z,10E,14Z)-OH(12S)); PA(20:5(5Z,8Z,11Z,14Z,17Z)/20:4(5Z,8Z,11Z,13E)+=O(15)); PA(20:5(5Z,8Z,11Z,14Z,17Z)/20:4(5Z,8Z,11Z,13E)-OH(15S)); PA(20:5(5Z,8Z,11Z,14Z,17Z)/20:4(5Z,8Z,11Z,14Z)); PA(20:5(5Z,8Z,11Z,14Z,17Z)/20:4(5Z,8Z,11Z,14Z)-OH(16R)); PA(20:5(5Z,8Z,11Z,14Z,17Z)/20:4(5Z,8Z,11Z,14Z)-OH(17)); PA(20:5(5Z,8Z,11Z,14Z,17Z)/20:4(5Z,8Z,11Z,14Z)-OH(18R)); PA(20:5(5Z,8Z,11Z,14Z,17Z)/20:4(5Z,8Z,11Z,14Z)-OH(19S)); PA(20:5(5Z,8Z,11Z,14Z,17Z)/20:4(5Z,8Z,11Z,14Z)-OH(20)); PA(20:5(5Z,8Z,11Z,14Z,17Z)/20:4(6E,8Z,11Z,13E)-2OH(5S,15S)); PA(20:5(5Z,8Z,11Z,14Z,17Z)/20:4(6E,8Z,11Z,14Z)+=O(5)); PA(20:5(5Z,8Z,11Z,14Z,17Z)/20:4(6E,8Z,11Z,14Z)-OH(5S)); PA(20:5(5Z,8Z,11Z,14Z,17Z)/20:4(6Z,8E,10E,14Z)-2OH(5S,12R)); PA(20:5(5Z,8Z,11Z,14Z,17Z)/20:4(7E,9E,11Z,13E)-3OH(5S,6R,15S)); PA(20:5(5Z,8Z,11Z,14Z,17Z)/20:4(8Z,11Z,14Z,17Z)); PA(20:5(5Z,8Z,11Z,14Z,17Z)/20:4(8Z,11Z,14Z,17Z)-2OH(5S,6R)); PA(20:5(5Z,8Z,11Z,14Z,17Z)/20:5(5Z,8Z,10E,14Z,17Z)-OH(12)); PA(20:5(5Z,8Z,11Z,14Z,17Z)/20:5(5Z,8Z,11Z,14Z,16E)-OH(18)); PA(20:5(5Z,8Z,11Z,14Z,17Z)/20:5(5Z,8Z,11Z,14Z,16E)-OH(18R)); PA(20:5(5Z,8Z,11Z,14Z,17Z)/20:5(5Z,8Z,11Z,14Z,17Z)); PA(20:5(5Z,8Z,11Z,14Z,17Z)/20:5(6E,8Z,11Z,14Z,17Z)-OH(5)); PA(20:5(5Z,8Z,11Z,14Z,17Z)/20:5(7Z,9Z,11E,13E,17Z)-3OH(5,6,15)); PA(20:5(5Z,8Z,11Z,14Z,17Z)/22:0); PA(20:5(5Z,8Z,11Z,14Z,17Z)/22:1(13Z)); PA(20:5(5Z,8Z,11Z,14Z,17Z)/22:2(13Z,16Z)); PA(20:5(5Z,8Z,11Z,14Z,17Z)/22:4(7Z,10Z,13Z,16Z)); PA(20:5(5Z,8Z,11Z,14Z,17Z)/22:5(4Z,7Z,10Z,13Z,16Z)); PA(20:5(5Z,8Z,11Z,14Z,17Z)/22:5(4Z,7Z,10Z,13Z,19Z)-O(16,17)); PA(20:5(5Z,8Z,11Z,14Z,17Z)/22:5(7Z,10Z,13Z,16Z,19Z)); PA(20:5(5Z,8Z,11Z,14Z,17Z)/22:6(4Z,7Z,10Z,12E,16Z,19Z)-OH(14)); PA(20:5(5Z,8Z,11Z,14Z,17Z)/22:6(4Z,7Z,10Z,13E,15E,19Z)-OH(17)); PA(20:5(5Z,8Z,11Z,14Z,17Z)/22:6(4Z,7Z,10Z,13Z,16Z,19Z)); PA(20:5(5Z,8Z,11Z,14Z,17Z)/22:6(4Z,7Z,11E,13Z,15E,19Z)-2OH(10S,17)); PA(20:5(5Z,8Z,11Z,14Z,17Z)/22:6(4Z,8Z,10Z,13Z,16Z,19Z)-OH(7)); PA(20:5(5Z,8Z,11Z,14Z,17Z)/22:6(5Z,7Z,10Z,13Z,16Z,19Z)-OH(4)); PA(20:5(5Z,8Z,11Z,14Z,17Z)/22:6(5Z,8E,10Z,13Z,15E,19Z)-2OH(7S, 17S)); PA(20:5(5Z,8Z,11Z,14Z,17Z)/24:0); PA(20:5(5Z,8Z,11Z,14Z,17Z)/24:1(15Z)); PA(20:5(5Z,8Z,11Z,14Z,17Z)/5-iso PGF2VI); PA(20:5(5Z,8Z,11Z,14Z,17Z)/6 keto-PGF1alpha); PA(20:5(5Z,8Z,11Z,14Z,17Z)/LTE4); PA(20:5(5Z,8Z,11Z,14Z,17Z)/PGD1); PA(20:5(5Z,8Z,11Z,14Z,17Z)/PGD2); PA(20:5(5Z,8Z,11Z,14Z,17Z)/PGE1); PA(20:5(5Z,8Z,11Z,14Z,17Z)/PGE2); PA(20:5(5Z,8Z,11Z,14Z,17Z)/PGF1alpha); PA(20:5(5Z,8Z,11Z,14Z,17Z)/PGF2alpha); PA(20:5(5Z,8Z,11Z,14Z,17Z)/PGJ2); PA(20:5(5Z,8Z,11Z,14Z,17Z)/TXB2); PA(20:5(6E,8Z,11Z,14Z,17Z)-OH(5)/10:0); PA(20:5(6E,8Z,11Z,14Z,17Z)-OH(5)/12:0); PA(20:5(6E,8Z,11Z,14Z,17Z)-OH(5)/13:0); PA(20:5(6E,8Z,11Z,14Z,17Z)-OH(5)/14:0); PA(20:5(6E,8Z,11Z,14Z,17Z)-OH(5)/14:1(9Z)); PA(20:5(6E,8Z,11Z,14Z,17Z)-OH(5)/15:0); PA(20:5(6E,8Z,11Z,14Z,17Z)-OH(5)/16:0); PA(20:5(6E,8Z,11Z,14Z,17Z)-OH(5)/16:1(9Z)); PA(20:5(6E,8Z,11Z,14Z,17Z)-OH(5)/17:0); PA(20:5(6E,8Z,11Z,14Z,17Z)-OH(5)/18:0); PA(20:5(6E,8Z,11Z,14Z,17Z)-OH(5)/18:1(11Z)); PA(20:5(6E,8Z,11Z,14Z,17Z)-OH(5)/18:1(9Z)); PA(20:5(6E,8Z,11Z,14Z,17Z)-OH(5)/18:2(9Z,11Z)); PA(20:5(6E,8Z,11Z,14Z,17Z)-OH(5)/18:2(9Z,12Z)); PA(20:5(6E,8Z,11Z,14Z,17Z)-OH(5)/18:3(6Z,9Z,12Z)); PA(20:5(6E,8Z,11Z,14Z,17Z)-OH(5)/18:3(9Z,12Z,15Z)); PA(20:5(6E,8Z,11Z,14Z,17Z)-OH(5)/18:4(6Z,9Z,12Z,15Z)); PA(20:5(6E,8Z,11Z,14Z,17Z)-OH(5)/19:0); PA(20:5(6E,8Z,11Z,14Z,17Z)-OH(5)/19:2(10Z,13Z)); PA(20:5(6E,8Z,11Z,14Z,17Z)-OH(5)/20:0); PA(20:5(6E,8Z,11Z,14Z,17Z)-OH(5)/20:1(11Z)); PA(20:5(6E,8Z,11Z,14Z,17Z)-OH(5)/20:2(11Z,14Z)); PA(20:5(6E,8Z,11Z,14Z,17Z)-OH(5)/20:3(5Z,8Z,11Z)); PA(20:5(6E,8Z,11Z,14Z,17Z)-OH(5)/20:3(8Z,11Z,14Z)); PA(20:5(6E,8Z,11Z,14Z,17Z)-OH(5)/20:4(5Z,8Z,11Z,14Z)); PA(20:5(6E,8Z,11Z,14Z,17Z)-OH(5)/20:4(8Z,11Z,14Z,17Z)); PA(20:5(6E,8Z,11Z,14Z,17Z)-OH(5)/20:5(5Z,8Z,11Z,14Z,17Z)); PA(20:5(6E,8Z,11Z,14Z,17Z)-OH(5)/21:0); PA(20:5(6E,8Z,11Z,14Z,17Z)-OH(5)/22:0); PA(20:5(6E,8Z,11Z,14Z,17Z)-OH(5)/22:1(13Z)); PA(20:5(6E,8Z,11Z,14Z,17Z)-OH(5)/22:2(13Z,16Z)); PA(20:5(6E,8Z,11Z,14Z,17Z)-OH(5)/22:4(7Z,10Z,13Z,16Z)); PA(20:5(6E,8Z,11Z,14Z,17Z)-OH(5)/22:5(4Z,7Z,10Z,13Z,16Z)); PA(20:5(6E,8Z,11Z,14Z,17Z)-OH(5)/22:5(7Z,10Z,13Z,16Z,19Z)); PA(20:5(6E,8Z,11Z,14Z,17Z)-OH(5)/22:6(4Z,7Z,10Z,13Z,16Z,19Z)); PA(20:5(6E,8Z,11Z,14Z,17Z)-OH(5)/24:0); PA(20:5(6E,8Z,11Z,14Z,17Z)-OH(5)/24:1(15Z)); PA(20:5(6E,8Z,11Z,14Z,17Z)-OH(5)/2:0); PA(20:5(6E,8Z,11Z,14Z,17Z)-OH(5)/8:0); PA(20:5(6E,8Z,11Z,14Z,17Z)-OH(5)/a-13:0); PA(20:5(6E,8Z,11Z,14Z,17Z)-OH(5)/a-15:0); PA(20:5(6E,8Z,11Z,14Z,17Z)-OH(5)/a-17:0); PA(20:5(6E,8Z,11Z,14Z,17Z)-OH(5)/a-21:0); PA(20:5(6E,8Z,11Z,14Z,17Z)-OH(5)/a-25:0); PA(20:5(6E,8Z,11Z,14Z,17Z)-OH(5)/i-12:0); PA(20:5(6E,8Z,11Z,14Z,17Z)-OH(5)/i-13:0); PA(20:5(6E,8Z,11Z,14Z,17Z)-OH(5)/i-14:0); PA(20:5(6E,8Z,11Z,14Z,17Z)-OH(5)/i-15:0); PA(20:5(6E,8Z,11Z,14Z,17Z)-OH(5)/i-16:0); PA(20:5(6E,8Z,11Z,14Z,17Z)-OH(5)/i-17:0); PA(20:5(6E,8Z,11Z,14Z,17Z)-OH(5)/i-18:0); PA(20:5(6E,8Z,11Z,14Z,17Z)-OH(5)/i-19:0); PA(20:5(6E,8Z,11Z,14Z,17Z)-OH(5)/i-20:0); PA(20:5(6E,8Z,11Z,14Z,17Z)-OH(5)/i-21:0); PA(20:5(6E,8Z,11Z,14Z,17Z)-OH(5)/i-22:0); PA(20:5(6E,8Z,11Z,14Z,17Z)-OH(5)/i-24:0); PA(20:5(6E,8Z,11Z,14Z,17Z)-OH(5)/P-16:0); PA(20:5(7Z,9Z,11E,13E,17Z)-3OH(5,6,15)/10:0); PA(20:5(7Z,9Z,11E,13E,17Z)-3OH(5,6,15)/12:0); PA(20:5(7Z,9Z,11E,13E,17Z)-3OH(5,6,15)/13:0); PA(20:5(7Z,9Z,11E,13E,17Z)-3OH(5,6,15)/14:0); PA(20:5(7Z,9Z,11E,13E,17Z)-3OH(5,6,15)/14:1(9Z)); PA(20:5(7Z,9Z,11E,13E,17Z)-3OH(5,6,15)/15:0); PA(20:5(7Z,9Z,11E,13E,17Z)-3OH(5,6,15)/16:0); PA(20:5(7Z,9Z,11E,13E,17Z)-3OH(5,6,15)/16:1(9Z)); PA(20:5(7Z,9Z,11E,13E,17Z)-3OH(5,6,15)/17:0); PA(20:5(7Z,9Z,11E,13E,17Z)-3OH(5,6,15)/18:0); PA(20:5(7Z,9Z,11E,13E,17Z)-3OH(5,6,15)/18:1(11Z)); PA(20:5(7Z,9Z,11E,13E,17Z)-3OH(5,6,15)/18:1(9Z)); PA(20:5(7Z,9Z,11E,13E,17Z)-3OH(5,6,15)/18:2(9Z,11Z)); PA(20:5(7Z,9Z,11E,13E,17Z)-3OH(5,6,15)/18:2(9Z,12Z)); PA(20:5(7Z,9Z,11E,13E,17Z)-3OH(5,6,15)/18:3(6Z,9Z,12Z)); PA(20:5(7Z,9Z,11E,13E,17Z)-3OH(5,6,15)/18:3(9Z,12Z,15Z)); PA(20:5(7Z,9Z,11E,13E,17Z)-3OH(5,6,15)/18:4(6Z,9Z,12Z,15Z)); PA(20:5(7Z,9Z,11E,13E,17Z)-3OH(5,6,15)/19:0); PA(20:5(7Z,9Z,11E,13E,17Z)-3OH(5,6,15)/19:2(10Z,13Z)); PA(20:5(7Z,9Z,11E,13E,17Z)-3OH(5,6,15)/20:0); PA(20:5(7Z,9Z,11E,13E,17Z)-3OH(5,6,15)/20:1(11Z)); PA(20:5(7Z,9Z,11E,13E,17Z)-3OH(5,6,15)/20:2(11Z,14Z)); PA(20:5(7Z,9Z,11E,13E,17Z)-3OH(5,6,15)/20:3(5Z,8Z,11Z)); PA(20:5(7Z,9Z,11E,13E,17Z)-3OH(5,6,15)/20:3(8Z,11Z,14Z)); PA(20:5(7Z,9Z,11E,13E,17Z)-3OH(5,6,15)/20:4(5Z,8Z,11Z,14Z)); PA(20:5(7Z,9Z,11E,13E,17Z)-3OH(5,6,15)/20:4(8Z,11Z,14Z,17Z)); PA(20:5(7Z,9Z,11E,13E,17Z)-3OH(5,6,15)/20:5(5Z,8Z,11Z,14Z,17Z)); PA(20:5(7Z,9Z,11E,13E,17Z)-3OH(5,6,15)/21:0); PA(20:5(7Z,9Z,11E,13E,17Z)-3OH(5,6,15)/22:0); PA(20:5(7Z,9Z,11E,13E,17Z)-3OH(5,6,15)/22:1(13Z)); PA(20:5(7Z,9Z,11E,13E,17Z)-3OH(5,6,15)/22:2(13Z,16Z)); PA(20:5(7Z,9Z,11E,13E,17Z)-3OH(5,6,15)/22:4(7Z,10Z,13Z,16Z)); PA(20:5(7Z,9Z,11E,13E,17Z)-3OH(5,6,15)/22:5(4Z,7Z,10Z,13Z,16Z)); PA(20:5(7Z,9Z,11E,13E,17Z)-3OH(5,6,15)/22:5(7Z,10Z,13Z,16Z,19Z)); PA(20:5(7Z,9Z,11E,13E,17Z)-3OH(5,6,15)/22:6(4Z,7Z,10Z,13Z,16Z,19Z)); PA(20:5(7Z,9Z,11E,13E,17Z)-3OH(5,6,15)/24:0); PA(20:5(7Z,9Z,11E,13E,17Z)-3OH(5,6,15)/24:1(15Z)); PA(20:5(7Z,9Z,11E,13E,17Z)-3OH(5,6,15)/2:0); PA(20:5(7Z,9Z,11E,13E,17Z)-3OH(5,6,15)/8:0); PA(20:5(7Z,9Z,11E,13E,17Z)-3OH(5,6,15)/a-13:0); PA(20:5(7Z,9Z,11E,13E,17Z)-3OH(5,6,15)/a-15:0); PA(20:5(7Z,9Z,11E,13E,17Z)-3OH(5,6,15)/a-17:0); PA(20:5(7Z,9Z,11E,13E,17Z)-3OH(5,6,15)/a-21:0); PA(20:5(7Z,9Z,11E,13E,17Z)-3OH(5,6,15)/a-25:0); PA(20:5(7Z,9Z,11E,13E,17Z)-3OH(5,6,15)/i-12:0); PA(20:5(7Z,9Z,11E,13E,17Z)-3OH(5,6,15)/i-13:0); PA(20:5(7Z,9Z,11E,13E,17Z)-3OH(5,6,15)/i-14:0); PA(20:5(7Z,9Z,11E,13E,17Z)-3OH(5,6,15)/i-15:0); PA(20:5(7Z,9Z,11E,13E,17Z)-3OH(5,6,15)/i-16:0); PA(20:5(7Z,9Z,11E,13E,17Z)-3OH(5,6,15)/i-17:0); PA(20:5(7Z,9Z,11E,13E,17Z)-3OH(5,6,15)/i-18:0); PA(20:5(7Z,9Z,11E,13E,17Z)-3OH(5,6,15)/i-19:0); PA(20:5(7Z,9Z,11E,13E,17Z)-3OH(5,6,15)/i-20:0); PA(20:5(7Z,9Z,11E,13E,17Z)-3OH(5,6,15)/i-21:0); PA(20:5(7Z,9Z,11E,13E,17Z)-3OH(5,6,15)/i-22:0); PA(20:5(7Z,9Z,11E,13E,17Z)-3OH(5,6,15)/i-24:0); PA(20:5(7Z,9Z,11E,13E,17Z)-3OH(5,6,15)/P-16:0); PA(21:0/10:0); PA(21:0/12:0); PA(21:0/13:0); PA(21:0/14:0); PA(21:0/15:0); PA(21:0/16:0); PA(21:0/17:0); PA(21:0/18:0); PA(21:0/18:1(12Z)-2OH(9,10)); PA(21:0/18:1(12Z)-O(9S,10R)); PA(21:0/18:1(9Z)-O(12,13)); PA(21:0/18:2(10E,12Z)+=O(9)); PA(21:0/18:2(9Z,11E)+=O(13)); PA(21:0/18:3(10,12,15)-OH(9)); PA(21:0/18:3(9,11,15)-OH(13)); PA(21:0/19:0); PA(21:0/20:0); PA(21:0/20:3(5Z,11Z,14Z)-O(8,9)); PA(21:0/20:3(5Z,8Z,11Z)-O(14R,15S)); PA(21:0/20:3(5Z,8Z,14Z)-O(11S,12R)); PA(21:0/20:3(6,8,11)-OH(5)); PA(21:0/20:3(8Z,11Z,14Z)-2OH(5,6)); PA(21:0/20:3(8Z,11Z,14Z)-O(5,6)); PA(21:0/20:4(5E,8Z,12Z,14Z)-OH(11R)); PA(21:0/20:4(5Z,7E,11Z,14Z)-OH(9)); PA(21:0/20:4(5Z,8Z,10E,14Z)-OH(12S)); PA(21:0/20:4(5Z,8Z,11Z,13E)+=O(15)); PA(21:0/20:4(5Z,8Z,11Z,13E)-OH(15S)); PA(21:0/20:4(5Z,8Z,11Z,14Z)-OH(16R)); PA(21:0/20:4(5Z,8Z,11Z,14Z)-OH(17)); PA(21:0/20:4(5Z,8Z,11Z,14Z)-OH(18R)); PA(21:0/20:4(5Z,8Z,11Z,14Z)-OH(19S)); PA(21:0/20:4(5Z,8Z,11Z,14Z)-OH(20)); PA(21:0/20:4(6E,8Z,11Z,13E)-2OH(5S,15S)); PA(21:0/20:4(6E,8Z,11Z,14Z)+=O(5)); PA(21:0/20:4(6E,8Z,11Z,14Z)-OH(5S)); PA(21:0/20:4(6Z,8E,10E,14Z)-2OH(5S,12R)); PA(21:0/20:4(7E,9E,11Z,13E)-3OH(5S,6R,15S)); PA(21:0/20:4(8Z,11Z,14Z,17Z)-2OH(5S,6R)); PA(21:0/20:5(5Z,8Z,10E,14Z,17Z)-OH(12)); PA(21:0/20:5(5Z,8Z,11Z,14Z,16E)-OH(18)); PA(21:0/20:5(5Z,8Z,11Z,14Z,16E)-OH(18R)); PA(21:0/20:5(6E,8Z,11Z,14Z,17Z)-OH(5)); PA(21:0/20:5(7Z,9Z,11E,13E,17Z)-3OH(5,6,15)); PA(21:0/21:0); PA(21:0/22:0); PA(21:0/22:5(4Z,7Z,10Z,13Z,19Z)-O(16,17)); PA(21:0/22:6(4Z,7Z,10Z,12E,16Z,19Z)-OH(14)); PA(21:0/22:6(4Z,7Z,11E,13Z,15E,19Z)-2OH(10S,17)); PA(21:0/22:6(4Z,8Z,10Z,13Z,16Z,19Z)-OH(7)); PA(21:0/22:6(5Z,7Z,10Z,13Z,16Z,19Z)-OH(4)); PA(21:0/22:6(5Z,8E,10Z,13Z,15E,19Z)-2OH(7S, 17S)); PA(21:0/5-iso PGF2VI); PA(21:0/6 keto-PGF1alpha); PA(21:0/8:0); PA(21:0/a-13:0); PA(21:0/a-15:0); PA(21:0/a-17:0); PA(21:0/a-21:0); PA(21:0/a-25:0); PA(21:0/i-12:0); PA(21:0/i-13:0); PA(21:0/i-14:0); PA(21:0/i-15:0); PA(21:0/i-16:0); PA(21:0/i-17:0); PA(21:0/i-18:0); PA(21:0/i-19:0); PA(21:0/i-20:0); PA(21:0/i-21:0); PA(21:0/i-22:0); PA(21:0/i-24:0); PA(21:0/LTE4); PA(21:0/PGD1); PA(21:0/PGD2); PA(21:0/PGE1); PA(21:0/PGE2); PA(21:0/PGF1alpha); PA(21:0/PGF2alpha); PA(21:0/PGJ2); PA(21:0/TXB2); PA(22:0/10:0); PA(22:0/12:0); PA(22:0/13:0); PA(22:0/14:0); PA(22:0/14:1(9Z)); PA(22:0/15:0); PA(22:0/16:0); PA(22:0/16:1(9Z)); PA(22:0/17:0); PA(22:0/18:0); PA(22:0/18:1(11Z)); PA(22:0/18:1(12Z)-2OH(9,10)); PA(22:0/18:1(12Z)-O(9S,10R)); PA(22:0/18:1(9Z)); PA(22:0/18:1(9Z)-O(12,13)); PA(22:0/18:2(10E,12Z)+=O(9)); PA(22:0/18:2(9Z,11E)+=O(13)); PA(22:0/18:2(9Z,12Z)); PA(22:0/18:3(10,12,15)-OH(9)); PA(22:0/18:3(6Z,9Z,12Z)); PA(22:0/18:3(9,11,15)-OH(13)); PA(22:0/18:3(9Z,12Z,15Z)); PA(22:0/18:4(6Z,9Z,12Z,15Z)); PA(22:0/19:0); PA(22:0/20:0); PA(22:0/20:1(11Z)); PA(22:0/20:2(11Z,14Z)); PA(22:0/20:3(5Z,11Z,14Z)-O(8,9)); PA(22:0/20:3(5Z,8Z,11Z)); PA(22:0/20:3(5Z,8Z,11Z)-O(14R,15S)); PA(22:0/20:3(5Z,8Z,14Z)-O(11S,12R)); PA(22:0/20:3(6,8,11)-OH(5)); PA(22:0/20:3(8Z,11Z,14Z)); PA(22:0/20:3(8Z,11Z,14Z)-2OH(5,6)); PA(22:0/20:3(8Z,11Z,14Z)-O(5,6)); PA(22:0/20:4(5E,8Z,12Z,14Z)-OH(11R)); PA(22:0/20:4(5Z,7E,11Z,14Z)-OH(9)); PA(22:0/20:4(5Z,8Z,10E,14Z)-OH(12S)); PA(22:0/20:4(5Z,8Z,11Z,13E)+=O(15)); PA(22:0/20:4(5Z,8Z,11Z,13E)-OH(15S)); PA(22:0/20:4(5Z,8Z,11Z,14Z)); PA(22:0/20:4(5Z,8Z,11Z,14Z)-OH(16R)); PA(22:0/20:4(5Z,8Z,11Z,14Z)-OH(17)); PA(22:0/20:4(5Z,8Z,11Z,14Z)-OH(18R)); PA(22:0/20:4(5Z,8Z,11Z,14Z)-OH(19S)); PA(22:0/20:4(5Z,8Z,11Z,14Z)-OH(20)); PA(22:0/20:4(6E,8Z,11Z,13E)-2OH(5S,15S)); PA(22:0/20:4(6E,8Z,11Z,14Z)+=O(5)); PA(22:0/20:4(6E,8Z,11Z,14Z)-OH(5S)); PA(22:0/20:4(6Z,8E,10E,14Z)-2OH(5S,12R)); PA(22:0/20:4(7E,9E,11Z,13E)-3OH(5S,6R,15S)); PA(22:0/20:4(8Z,11Z,14Z,17Z)); PA(22:0/20:4(8Z,11Z,14Z,17Z)-2OH(5S,6R)); PA(22:0/20:5(5Z,8Z,10E,14Z,17Z)-OH(12)); PA(22:0/20:5(5Z,8Z,11Z,14Z,16E)-OH(18)); PA(22:0/20:5(5Z,8Z,11Z,14Z,16E)-OH(18R)); PA(22:0/20:5(5Z,8Z,11Z,14Z,17Z)); PA(22:0/20:5(6E,8Z,11Z,14Z,17Z)-OH(5)); PA(22:0/20:5(7Z,9Z,11E,13E,17Z)-3OH(5,6,15)); PA(22:0/21:0); PA(22:0/22:0); PA(22:0/22:1(13Z)); PA(22:0/22:2(13Z,16Z)); PA(22:0/22:4(7Z,10Z,13Z,16Z)); PA(22:0/22:5(4Z,7Z,10Z,13Z,16Z)); PA(22:0/22:5(4Z,7Z,10Z,13Z,19Z)-O(16,17)); PA(22:0/22:5(7Z,10Z,13Z,16Z,19Z)); PA(22:0/22:6(4Z,7Z,10Z,12E,16Z,19Z)-OH(14)); PA(22:0/22:6(4Z,7Z,10Z,13E,15E,19Z)-OH(17)); PA(22:0/22:6(4Z,7Z,10Z,13Z,16Z,19Z)); PA(22:0/22:6(4Z,7Z,11E,13Z,15E,19Z)-2OH(10S,17)); PA(22:0/22:6(4Z,8Z,10Z,13Z,16Z,19Z)-OH(7)); PA(22:0/22:6(5Z,7Z,10Z,13Z,16Z,19Z)-OH(4)); PA(22:0/22:6(5Z,8E,10Z,13Z,15E,19Z)-2OH(7S, 17S)); PA(22:0/24:0); PA(22:0/24:1(15Z)); PA(22:0/5-iso PGF2VI); PA(22:0/6 keto-PGF1alpha); PA(22:0/8:0); PA(22:0/a-13:0); PA(22:0/a-15:0); PA(22:0/a-17:0); PA(22:0/a-21:0); PA(22:0/a-25:0); PA(22:0/i-12:0); PA(22:0/i-13:0); PA(22:0/i-14:0); PA(22:0/i-15:0); PA(22:0/i-16:0); PA(22:0/i-17:0); PA(22:0/i-18:0); PA(22:0/i-19:0); PA(22:0/i-20:0); PA(22:0/i-21:0); PA(22:0/i-22:0); PA(22:0/i-24:0); PA(22:0/LTE4); PA(22:0/PGD1); PA(22:0/PGD2); PA(22:0/PGE1); PA(22:0/PGE2); PA(22:0/PGF1alpha); PA(22:0/PGF2alpha); PA(22:0/PGJ2); PA(22:0/TXB2); PA(22:1(13Z)/14:0); PA(22:1(13Z)/14:1(9Z)); PA(22:1(13Z)/15:0); PA(22:1(13Z)/16:0); PA(22:1(13Z)/16:1(9Z)); PA(22:1(13Z)/18:0); PA(22:1(13Z)/18:1(11Z)); PA(22:1(13Z)/18:1(12Z)-2OH(9,10)); PA(22:1(13Z)/18:1(12Z)-O(9S,10R)); PA(22:1(13Z)/18:1(9Z)); PA(22:1(13Z)/18:1(9Z)-O(12,13)); PA(22:1(13Z)/18:2(10E,12Z)+=O(9)); PA(22:1(13Z)/18:2(9Z,11E)+=O(13)); PA(22:1(13Z)/18:2(9Z,12Z)); PA(22:1(13Z)/18:3(10,12,15)-OH(9)); PA(22:1(13Z)/18:3(6Z,9Z,12Z)); PA(22:1(13Z)/18:3(9,11,15)-OH(13)); PA(22:1(13Z)/18:3(9Z,12Z,15Z)); PA(22:1(13Z)/18:4(6Z,9Z,12Z,15Z)); PA(22:1(13Z)/19:2(10Z,13Z)); PA(22:1(13Z)/20:0); PA(22:1(13Z)/20:1(11Z)); PA(22:1(13Z)/20:2(11Z,14Z)); PA(22:1(13Z)/20:3(5Z,11Z,14Z)-O(8,9)); PA(22:1(13Z)/20:3(5Z,8Z,11Z)); PA(22:1(13Z)/20:3(5Z,8Z,11Z)-O(14R,15S)); PA(22:1(13Z)/20:3(5Z,8Z,14Z)-O(11S,12R)); PA(22:1(13Z)/20:3(6,8,11)-OH(5)); PA(22:1(13Z)/20:3(8Z,11Z,14Z)); PA(22:1(13Z)/20:3(8Z,11Z,14Z)-2OH(5,6)); PA(22:1(13Z)/20:3(8Z,11Z,14Z)-O(5,6)); PA(22:1(13Z)/20:4(5E,8Z,12Z,14Z)-OH(11R)); PA(22:1(13Z)/20:4(5Z,7E,11Z,14Z)-OH(9)); PA(22:1(13Z)/20:4(5Z,8Z,10E,14Z)-OH(12S)); PA(22:1(13Z)/20:4(5Z,8Z,11Z,13E)+=O(15)); PA(22:1(13Z)/20:4(5Z,8Z,11Z,13E)-OH(15S)); PA(22:1(13Z)/20:4(5Z,8Z,11Z,14Z)); PA(22:1(13Z)/20:4(5Z,8Z,11Z,14Z)-OH(16R)); PA(22:1(13Z)/20:4(5Z,8Z,11Z,14Z)-OH(17)); PA(22:1(13Z)/20:4(5Z,8Z,11Z,14Z)-OH(18R)); PA(22:1(13Z)/20:4(5Z,8Z,11Z,14Z)-OH(19S)); PA(22:1(13Z)/20:4(5Z,8Z,11Z,14Z)-OH(20)); PA(22:1(13Z)/20:4(6E,8Z,11Z,13E)-2OH(5S,15S)); PA(22:1(13Z)/20:4(6E,8Z,11Z,14Z)+=O(5)); PA(22:1(13Z)/20:4(6E,8Z,11Z,14Z)-OH(5S)); PA(22:1(13Z)/20:4(6Z,8E,10E,14Z)-2OH(5S,12R)); PA(22:1(13Z)/20:4(7E,9E,11Z,13E)-3OH(5S,6R,15S)); PA(22:1(13Z)/20:4(8Z,11Z,14Z,17Z)); PA(22:1(13Z)/20:4(8Z,11Z,14Z,17Z)-2OH(5S,6R)); PA(22:1(13Z)/20:5(5Z,8Z,10E,14Z,17Z)-OH(12)); PA(22:1(13Z)/20:5(5Z,8Z,11Z,14Z,16E)-OH(18)); PA(22:1(13Z)/20:5(5Z,8Z,11Z,14Z,16E)-OH(18R)); PA(22:1(13Z)/20:5(5Z,8Z,11Z,14Z,17Z)); PA(22:1(13Z)/20:5(6E,8Z,11Z,14Z,17Z)-OH(5)); PA(22:1(13Z)/20:5(7Z,9Z,11E,13E,17Z)-3OH(5,6,15)); PA(22:1(13Z)/22:0); PA(22:1(13Z)/22:1(13Z)); PA(22:1(13Z)/22:2(13Z,16Z)); PA(22:1(13Z)/22:4(7Z,10Z,13Z,16Z)); PA(22:1(13Z)/22:5(4Z,7Z,10Z,13Z,16Z)); PA(22:1(13Z)/22:5(4Z,7Z,10Z,13Z,19Z)-O(16,17)); PA(22:1(13Z)/22:5(7Z,10Z,13Z,16Z,19Z)); PA(22:1(13Z)/22:6(4Z,7Z,10Z,12E,16Z,19Z)-OH(14)); PA(22:1(13Z)/22:6(4Z,7Z,10Z,13E,15E,19Z)-OH(17)); PA(22:1(13Z)/22:6(4Z,7Z,10Z,13Z,16Z,19Z)); PA(22:1(13Z)/22:6(4Z,7Z,11E,13Z,15E,19Z)-2OH(10S,17)); PA(22:1(13Z)/22:6(4Z,8Z,10Z,13Z,16Z,19Z)-OH(7)); PA(22:1(13Z)/22:6(5Z,7Z,10Z,13Z,16Z,19Z)-OH(4)); PA(22:1(13Z)/22:6(5Z,8E,10Z,13Z,15E,19Z)-2OH(7S, 17S)); PA(22:1(13Z)/24:0); PA(22:1(13Z)/24:1(15Z)); PA(22:1(13Z)/5-iso PGF2VI); PA(22:1(13Z)/6 keto-PGF1alpha); PA(22:1(13Z)/LTE4); PA(22:1(13Z)/PGD1); PA(22:1(13Z)/PGD2); PA(22:1(13Z)/PGE1); PA(22:1(13Z)/PGE2); PA(22:1(13Z)/PGF1alpha); PA(22:1(13Z)/PGF2alpha); PA(22:1(13Z)/PGJ2); PA(22:1(13Z)/TXB2); PA(22:2(13Z,16Z)/14:0); PA(22:2(13Z,16Z)/14:1(9Z)); PA(22:2(13Z,16Z)/15:0); PA(22:2(13Z,16Z)/16:0); PA(22:2(13Z,16Z)/16:1(9Z)); PA(22:2(13Z,16Z)/18:0); PA(22:2(13Z,16Z)/18:1(11Z)); PA(22:2(13Z,16Z)/18:1(12Z)-2OH(9,10)); PA(22:2(13Z,16Z)/18:1(12Z)-O(9S,10R)); PA(22:2(13Z,16Z)/18:1(9Z)); PA(22:2(13Z,16Z)/18:1(9Z)-O(12,13)); PA(22:2(13Z,16Z)/18:2(10E,12Z)+=O(9)); PA(22:2(13Z,16Z)/18:2(9Z,11E)+=O(13)); PA(22:2(13Z,16Z)/18:2(9Z,12Z)); PA(22:2(13Z,16Z)/18:3(10,12,15)-OH(9)); PA(22:2(13Z,16Z)/18:3(6Z,9Z,12Z)); PA(22:2(13Z,16Z)/18:3(9,11,15)-OH(13)); PA(22:2(13Z,16Z)/18:3(9Z,12Z,15Z))

Protein: Lipase member I (gene LIPI, UniProt Q6XZB0, HMDBP07318, locus 21q11.2); also called CT17, Cancer/testis antigen 17, LPD lipase, Membrane-associated phosphatidic acid-selective phospholipase A1-beta, mPA-PLA1 beta (part 7 of 11)